bin_10_operams (gzampieri/coco_paper): Nucleotide Metabolism
Organism: an organism or community that the file does not name
3 reactions and 3 genes.
The model file names no subsystems; reactions are grouped by the subsystem or pathway that their identifiers have in BiGG, VMH, KEGG or MetaCyc, so a group may be only a fragment of its pathway.

- AMP + Inorganic triphosphate ⇌ ADP + Diphosphate in the cytosol. Adenylate kinase (Inorganic triphosphate) (EC 2.7.4.3), encoded by bin_10_operams__15_32.
- ATP + Ammonium + UTP → ADP + CTP + 2 H+ + Phosphate in the cytosol. CTP synthase  NH3 (EC 6.3.4.2), encoded by bin_10_operams__7_80.
- H+ + H2O + 5-Methylcytosine ⇌ Ammonium + Thymine in the cytosol. 5-Methylcytosine aminohydrolase (EC 3.5.4.1), encoded by bin_10_operams__19_11.

Genes: bin_10_operams__15_32, bin_10_operams__7_80, bin_10_operams__19_11